One subsystem of KBase model GCF_000214665.1, a genome-scale metabolic model of Methylomonas methanica MC09: 43 reactions and 43 genes.
The model file names no subsystems; reactions are grouped by the subsystem or pathway that their identifiers have in BiGG, VMH, KEGG or MetaCyc, so a group may be only a fragment of its pathway.

1. IMP:diphosphate phospho-D-ribosyltransferase, EC 2.4.2.8
   PRPP + HYXN -> PPi + H+ + IMP  (cytosol)
   Genes: METME_RS11525

2. IMP:L-aspartate ligase (GDP-forming), EC 6.3.4.4
   GTP + L-Aspartate + IMP -> Phosphate + GDP + 2 H+ + Adenylosuccinate  (cytosol)
   Genes: METME_RS14280

3. N6-(1,2-dicarboxyethyl)AMP AMP-lyase (fumarate-forming), EC 4.3.2.2
   Adenylosuccinate <-> AMP + Fumarate  (cytosol)
   Genes: METME_RS15350

4. 1-(5'-Phosphoribosyl)-5-amino-4-(N-succinocarboxamide)-imidazole AMP-lyase, EC 4.3.2.2
   SAICAR <-> H+ + Fumarate + AICAR  (cytosol)
   Genes: METME_RS15350

5. 10-Formyltetrahydrofolate:5'-phosphoribosyl-5-amino-4-imidazolecarboxamide formyltransferase, EC 2.1.2.3
   10-Formyltetrahydrofolate + AICAR <-> Tetrahydrofolate + FAICAR  (cytosol)
   Genes: METME_RS07400

6. IMP 1,2-hydrolase (decyclizing), EC 2.1.2.3, 3.5.4.10
   H2O + IMP <-> FAICAR  (cytosol)
   Genes: METME_RS07400

7. Inosine 5'-monophosphate phosphohydrolase, EC 3.1.3.5, 3.1.3.99
   H2O + IMP -> Phosphate + Inosine  (cytosol)
   Genes: METME_RS21580 and METME_RS08275

8. IMP:NAD+ oxidoreductase, EC 1.1.1.205
   H2O + NAD + IMP <-> NADH + H+ + XMP  (cytosol)
   Genes: METME_RS02005

9. Xanthosine-5'-phosphate:L-glutamine amido-ligase (AMP-forming), EC 6.3.5.2
   H2O + ATP + L-Glutamine + XMP -> PPi + AMP + L-Glutamate + 3 H+ + GMP  (cytosol)
   Genes: METME_RS02015

10. Guanosine 5'-monophosphate phosphohydrolase, EC 3.1.3.5
   H2O + GMP -> Phosphate + Guanosine  (cytosol)
   Genes: METME_RS21580 and METME_RS08275

11. ATP:GMP phosphotransferase, EC 2.7.4.8
   ATP + H+ + GMP <-> ADP + GDP  (cytosol)
   Genes: METME_RS23105

12. Xanthosine 5'-phosphate phosphohydrolase, EC 3.1.3.5
   H2O + XMP -> Phosphate + Xanthosine  (cytosol)
   Genes: METME_RS21580 and METME_RS08275

13. guanosine-3',5'-bis(diphosphate) 3'-diphosphohydrolase, EC 3.1.7.2
   H2O + Guanosine 3',5'-bis(diphosphate) -> PPi + GDP  (cytosol)
   Genes: METME_RS08400

14. ATP:AMP phosphotransferase, EC 2.7.4.3
   ATP + AMP + H+ <-> 2 ADP  (cytosol)
   Genes: METME_RS20180

15. 1-(5-Phospho-D-ribosyl)-5-amino-4-imidazolecarboxylate carboxy-lyase, EC 4.1.1.21
   H+ + 5'-Phosphoribosyl-4-carboxy-5-aminoimidazole -> CO2 + AIR  (cytosol)
   Genes: (METME_RS11880 and METME_RS11875) or METME_RS11880 or METME_RS11875

16. 2-(Formamido)-N1-(5-phosphoribosyl)acetamidine cyclo-ligase (ADP-forming), EC 6.3.3.1
   ATP + 5'-Phosphoribosylformylglycinamidine <-> ADP + Phosphate + H+ + AIR  (cytosol)
   Genes: METME_RS04385

17. 2'-Deoxyguanosine 5'-monophosphate phosphohydrolase, EC 3.1.3.5
   H2O + dGMP -> Phosphate + Deoxyguanosine  (cytosol)
   Genes: METME_RS21580 and METME_RS08275

18. rxn04457
   5-Hydroxy-2-oxo-4-ureido-2,5-dihydro-1H-imidazole-5-carboxylate -> CO2 + (R)-Allantoin  (cytosol)

19. AMP:diphosphate phospho-D-ribosyltransferase, EC 2.4.2.7, 2.4.2.8
   PRPP + Adenine -> PPi + AMP + H+  (cytosol)
   Genes: METME_RS17395

20. 5-phosphoribosylamine:diphosphate phospho-alpha-D-ribosyltransferase (glutamate-amidating), EC 2.4.2.14
   H2O + L-Glutamine + PRPP -> PPi + L-Glutamate + H+ + 5-Phosphoribosylamine  (cytosol)
   Genes: METME_RS03040

21. 5-Phospho-D-ribosylamine:glycine ligase (ADP-forming), EC 6.3.4.13
   ATP + Glycine + 5-Phosphoribosylamine -> ADP + Phosphate + H+ + GAR  (cytosol)
   Genes: METME_RS03160

22. ATP:GDP phosphotransferase, EC 2.7.4.6
   ATP + GDP <-> ADP + GTP  (cytosol)
   Genes: METME_RS19780

23. Adenosine 5'-monophosphate phosphohydrolase, EC 3.1.3.5
   H2O + AMP -> Phosphate + Adenosine  (cytosol)
   Genes: METME_RS21580 and METME_RS08275

24. P1,P4-bis(5'-adenosyl)-tetraphosphate nucleotidebisphosphohydrolase, EC 3.6.1.41
   H2O + AppppA -> 2 ADP  (cytosol)
   Genes: METME_RS00450 and METME_RS13485

25. ATP:(d)GMP phosphotransferase, EC 2.7.4.12, 2.7.4.8
   ATP + H+ + dGMP <-> ADP + dGDP  (cytosol)
   Genes: METME_RS23105

26. ATP:dGDP phosphotransferase, EC 2.7.4.6
   ATP + dGDP <-> ADP + dGTP  (cytosol)
   Genes: METME_RS19780

27. GMP:diphosphate 5-phospho-alpha-D-ribosyltransferase, EC 2.4.2.22, 2.4.2.7, 2.4.2.8
   PRPP + Guanine -> PPi + H+ + GMP  (cytosol)
   Genes: METME_RS11525

28. 1-(5-Phosphoribosyl)-5-amino-4-carboxyimidazole:L-aspartate ligase (ADP-forming), EC 6.3.2.6
   ATP + L-Aspartate + 5'-Phosphoribosyl-4-carboxy-5-aminoimidazole -> ADP + Phosphate + H+ + SAICAR  (cytosol)
   Genes: METME_RS03580

29. ATP:IDP phosphotransferase, EC 2.7.4.6
   ATP + IDP <-> ADP + ITP  (cytosol)
   Genes: METME_RS19780

30. ADPribose ribophosphohydrolase, EC 3.6.1.-, 3.6.1.13, 3.6.1.21
   H2O + ADPribose -> AMP + 2 H+ + ribose-5-phosphate  (cytosol)
   Genes: METME_RS09050 and METME_RS13155

31. 2'-Deoxyadenosine 5'-diphosphate:oxidized-thioredoxin 2'-oxidoreductase, EC 1.17.4.1
   ADP + trdrd -> H2O + dADP + trdox  (cytosol)
   Genes: METME_RS15670 or METME_RS15665

32. ATP:dAMP phosphotransferase, EC 2.7.4.11, 2.7.4.3
   ATP + H+ + dAMP <-> ADP + dADP  (cytosol)
   Genes: METME_RS20180

33. ATP:dADP phosphotransferase, EC 2.7.4.6
   ATP + dADP <-> ADP + dATP  (cytosol)
   Genes: METME_RS19780

34. ATP:sulfate adenylyltransferase, EC 2.7.7.4
   ATP + Sulfate <-> PPi + APS  (cytosol)
   Genes: METME_RS02585 or METME_RS02580

35. ATP:adenylylsulfate 3'-phosphotransferase, EC 2.7.1.25
   ATP + APS <-> ADP + 3-phosphoadenylylsulfate + H+  (cytosol)
   Genes: METME_RS05930 and METME_RS19625

36. ATP:GTP 3'-diphosphotransferase, EC 2.7.6.5
   ATP + GTP <-> AMP + 2 H+ + Guanosine 5'-triphosphate,3'-diphosphate  (cytosol)
   Genes: METME_RS02855 or METME_RS08400

37. ATP diphosphate-lyase (cyclizing; 3',5'-cyclic-AMP-forming), EC 4.6.1.1
   ATP -> PPi + H+ + cAMP  (cytosol)
   Genes: (METME_RS10145 and METME_RS20760 and METME_RS06815 and METME_RS01165) or (METME_RS10145 and METME_RS01165 and METME_RS20760 and METME_RS06815)

38. Urea amidohydrolase, EC 3.5.1.5
   H2O + 2 H+ + Urea -> CO2 + 2 NH3  (cytosol)
   Genes: (METME_RS12790 and METME_RS12775 and METME_RS12785) or (METME_RS12815 and METME_RS12810 and METME_RS12820 and METME_RS12770)

39. 5'-Phosphoribosylformylglycinamide:L-glutamine amido-ligase (ADP-forming), EC 6.3.5.3
   H2O + ATP + L-Glutamine + N-Formyl-GAR -> ADP + Phosphate + L-Glutamate + H+ + 5'-Phosphoribosylformylglycinamidine  (cytosol)
   Genes: METME_RS14230

40. 2'-Deoxyadenosine 5'-monophosphate phosphohydrolase, EC 3.1.3.5
   H2O + dAMP -> Phosphate + Deoxyadenosine  (cytosol)
   Genes: METME_RS21580 and METME_RS08275

41. 2'-Deoxyguanosine 5'-diphosphate:oxidized-thioredoxin 2'-oxidoreductase, EC 1.17.4.1
   GDP + trdrd -> H2O + dGDP + trdox  (cytosol)
   Genes: METME_RS15670 or METME_RS15665

42. Guanine aminohydrolase, EC 3.5.4.3
   H2O + H+ + Guanine -> NH3 + XAN  (cytosol)
   Genes: METME_RS04480

43. XMP:pyrophosphate phosphoribosyltransferase, EC 2.4.2.22, 2.4.2.8
   PRPP + XAN -> PPi + H+ + XMP  (cytosol)
   Genes: METME_RS11525

Subsystem: Purine metabolism